De Novo Triacylglycerol Biosynthesis TG(i-21:0/i-12:0/i-20:0) (SMP0041256, PW042160)

Organism: Homo sapiens
Category: Metabolic

Description:
A triglyceride (TG, triacylglycerol, TAG, or triacylglyceride) is an ester derived from glycerol and three fatty acids. Triglycerides are the main constituents of body fat in humans and other animals, as well as vegetable fat. They are also present in the blood to enable the bidirectional transference of adipose fat and blood glucose from the liver, and are a major component of human skin oils. (Wikipedia) De novo biosynthesis of triglycerides is also known as the phosphatidic acid pathway, and it is mainly associated with the liver and adipose tissue. All membrane-localized enzymes are coloured dark green in the image. First, dihydroxyacetone phosphate (or glycerone phosphate) from glycolysis is used by the cytosolic enzyme glycerol-3-phosphate dehydrogenase [NAD(+)] to synthesize sn-glycerol 3-phosphate. Second, the mitochondrial outer membrane enzyme glycerol-3-phosphate acyltransferase esterifies an acyl-group to the sn-1 position of sn-glycerol 3-phosphate to form 1-acyl-sn-glycerol 3-phosphate (lysophosphatidic acid or LPA). The next three steps are localized to the endoplasmic reticulum membrane. The enzyme 1-acyl-sn-glycerol-3-phosphate acyltransferase converts LPA into phosphatidic acid (1,2-diacyl-sn-glycerol 3-phosphate) by esterifying an acyl-group to the sn-2 position of the glycerol backbone. Next, magnesium-dependent phosphatidate phosphatase catalyzes the conversion of phosphatidic acid into diacylglycerol. Last, the enzyme diacylglycerol O-acyltransferase synthesizes triacylglycerol from diacylglycerol and a fatty acyl-CoA.

Steps:
1. NADH + Dihydroxyacetone phosphate + Hydrogen Ion => NAD + Glycerol 3-phosphate; catalysed by Glycerol-3-phosphate dehydrogenase [NAD(+)], cytoplasmic (GPD1)
2. Isoheneicosanoyl-CoA + Glycerol 3-phosphate => Coenzyme A + LPA(i-21:0/0:0); catalysed by Glycerol-3-phosphate acyltransferase 1, mitochondrial (GPAM)
3. Isododecanoyl-CoA + LPA(i-21:0/0:0) => Coenzyme A + PA(i-21:0/i-12:0); catalysed by 1-acyl-sn-glycerol-3-phosphate acyltransferase alpha (AGPAT1)
4. Water + PA(i-21:0/i-12:0) => DG(i-21:0/i-12:0/0:0) + Phosphate; catalysed by Phosphatidate phosphatase LPIN1 (LPIN1)
5. DG(i-21:0/i-12:0/0:0) + Isoeicosanoyl-CoA => Coenzyme A + TG(i-21:0/i-12:0/i-20:0); catalysed by Diacylglycerol O-acyltransferase 1 (DGAT1)

Linked pathways:
Glycolysis via Dihydroxyacetone phosphate

Proteins:
Glycerol-3-phosphate acyltransferase 1, mitochondrial (GPAM, Q9HCL2); Glycerol-3-phosphate dehydrogenase [NAD(+)], cytoplasmic (GPD1, P21695); 1-acyl-sn-glycerol-3-phosphate acyltransferase alpha (AGPAT1, Q99943); Diacylglycerol O-acyltransferase 1 (DGAT1, O75907); Phosphatidate phosphatase LPIN1 (LPIN1, Q14693)

Metabolites:
Coenzyme A; DG(i-21:0/i-12:0/0:0); Dihydroxyacetone phosphate; Glycerol 3-phosphate; Hydrogen Ion; Isododecanoyl-CoA; Isoeicosanoyl-CoA; Isoheneicosanoyl-CoA; LPA(i-21:0/0:0); NAD; NADH; PA(i-21:0/i-12:0); Phosphate; TG(i-21:0/i-12:0/i-20:0); Water

References:
PMID 18238778, PMID 21873652, PMID 16214399, PMID 8944226, PMID 24549054, PMID 7772607, PMID 14702039, PMID 17974005